model_PKT_Acetone_iML1515 (anicetdji/metabolic-modelling), a genome-scale metabolic model of Escherichia coli str. K-12 substr. MG1655: subsystems with one or two reactions
The model file names no subsystems; reactions are grouped by the subsystem or pathway that their identifiers have in BiGG, VMH, KEGG or MetaCyc, so a group may be only a fragment of its pathway.

Benzoate degradation
1. 3-oxoadipyl-CoA thiolase, EC 2.3.1.16, 2.3.1.174
   CoA + 3-Oxoadipyl-CoA → Acetyl-CoA + Succinyl-CoA  (cytosol)
   Genes: paaJ [b1397]

Alternate Carbon
1. Aconitate isomerase (spontaneous), EC 5.3.3.7
   Trans-Aconitate ⇌ Cis-Aconitate  (cytosol)
   Genes: none (spontaneous)
2. Trans-aconitate methyltransferase, EC 2.1.1.144
   Trans-Aconitate + S-Adenosyl-L-methionine → E-3-carboxy-2-pentenedioate 6-methyl ester + S-Adenosyl-L-homocysteine  (cytosol)
   Genes: tam [b1519]

Riboflavin metabolism
1. Acid phosphatase (FMN), EC 3.1.3.102, 3.1.3.2
   FMN + H2O → Phosphate + Riboflavin  (cytosol)
   Genes: yigB [b3812] or cof [b0446] or ybjI [b0844]

Glycine, serine and threonine metabolism
1. Betaine-aldehyde dehydrogenase, EC 1.2.1.8
   Betaine aldehyde + H2O + NAD+ → Glycine betaine + 2 H+ + NADH  (cytosol)
   Genes: betB [b0312]

Alternate Carbon and Nitrogen source, Amines and Polyamines Metabolism
1. Betaine-aldehyde dehydrogenase, EC 1.2.1.8
   Betaine aldehyde + H2O + NADP+ → Glycine betaine + 2 H+ + NADPH  (cytosol)
   Genes: betB [b0312]

ROS Detoxification
1. Catalase, EC 1.11.1.21, 1.11.1.6
   2 Hydrogen peroxide → 2 H2O + O2  (cytosol)
   Genes: katE [b1732] or katG [b3942]
2. Superoxide dismutase, EC 1.15.1.1
   2 H+ + 2 Superoxide anion → Hydrogen peroxide + O2  (cytosol)
   Genes: sodA [b3908] or sodB [b1656]

Other Amino Acid Metabolism
1. Choline dehydrogenase, EC 1.1.1, 1.1.1.1
   Choline + NAD+ → Betaine aldehyde + H+ + NADH  (cytosol)
   Genes: betA [b0311]

Sulfite metabolism
1. Cyanide sulfurtransferase, EC 2.8.1.1
   Hydrogen cyanide + Thiosulfate → H+ + Sulfite + Thiocyanate  (cytosol)
   Genes: glpE [b3425] or ygaP [b2668] or sseA [b2521]

Transport
1. DsbA protein reoxidation reaction (aerobic)
   Periplasmic protein disulfide isomerase I (reduced) [periplasm] + Ubiquinone-8 [cytosol] → Periplasmic protein disulfide isomerase I (oxidized) [periplasm] + Ubiquinol-8 [cytosol]
   Genes: dsbB [b1185] and dsbA [b3860]
2. DsbA protein reoxidation reaction (anaerobic)
   Periplasmic protein disulfide isomerase I (reduced) [periplasm] + Menaquinone 8 [cytosol] → Periplasmic protein disulfide isomerase I (oxidized) [periplasm] + Menaquinol 8 [cytosol]
   Genes: dsbB [b1185] and dsbA [b3860]

Iron uptake and metabolism
1. Flavodoxin reductase (NADPH)
   2 Flavodoxin semi oxidized + NADPH → 2 Flavodoxin reduced + H+ + NADP+  (cytosol)
   Genes: (fpr [b3924] and fldB [b2895]) or (fpr [b3924] and fldA [b0684])

Glutathione metabolism
1. Glutathione peridoxase, EC 1.11.1.9
   2 Reduced glutathione + Hydrogen peroxide → Oxidized glutathione + 2 H2O  (cytosol)
   Genes: btuE [b1710]

Butanoate metabolism
1. HCO3 equilibration reaction, EC 4.2.1.1
   CO2 + H2O ⇌ H+ + Bicarbonate  (cytosol)
   Genes: can [b0126] or cynT [b0339]

Selenoamino acid metabolism
1. Selenophosphate synthase, EC 2.7.9.3
   ATP + H2O + Selenide → AMP + Phosphate + Selenophosphate  (cytosol)
   Genes: selD [b1764]

Cofactor and Prosthetic Group Metabolism
1. Hydrogen peroxide reductase (thioredoxin), EC 1.11.1.15, 1.11.1.16
   Hydrogen peroxide + Reduced thioredoxin → 2 H2O + Oxidized thioredoxin  (cytosol)
   Genes: (trxA [b3781] and bcp [b2480]) or btuE [b1710] or (trxC [b2582] and bcp [b2480])

Nucleotides and nucleic acids
1. Uricase, EC 1.7.3.3
   2 H2O + O2 + Urate → Allantoin + CO2 + Hydrogen peroxide  (cytosol)